Clostridium difficile 630 (csbl/Jenior_CdifficileGENRE_2021): Phenylalanine metabolism
Organism: Clostridioides difficile 630
7 reactions and 8 genes.
The model file names no subsystems; reactions are grouped by the subsystem or pathway that their identifiers have in BiGG, VMH, KEGG or MetaCyc, so a group may be only a fragment of its pathway.

1. acetaldehyde:NAD+ oxidoreductase (CoA-acetylating), EC 1.2.1.10
   NAD + CoA + Acetaldehyde <-> NADH + Acetyl-CoA + H+  (cytosol)
   Genes: 272563.8.peg.2013 or 272563.8.peg.3111 or 272563.8.peg.354

2. (2E,4Z)-2-hydroxy-6-oxona-2,4-dienedioate succinylhydrolase, EC 3.7.1.-, 3.7.1.14
   H2O + 2-Hydroxy-6-ketononatrienedioate -> H+ + Fumarate + Oxopent-4-enoate  (cytosol)
   Genes: 272563.8.peg.3588

3. L-Phenylalanine:2-oxoglutarate aminotransferase, EC 2.6.1.1, 2.6.1.5, 2.6.1.57
   2-Oxoglutarate + L-Phenylalanine <-> L-Glutamate + Phenylpyruvate  (cytosol)
   Genes: 272563.8.peg.2315 or 272563.8.peg.2624

4. L-phenylalanine aminotransferase, EC 2.6.1.1, 2.6.1.5, 2.6.1.57
   2-Oxoglutarate + L-Phenylalanine <-> L-Glutamate + Phenylpyruvate  (cytosol)
   Genes: 272563.120.peg.1562

5. Phenylpropanoate:NAD+ delta2-oxidoreductase, EC 1.3.1.31
   NADH + H+ + Cinnamic acid -> NAD + Phenylpropanoate  (cytosol)
   Genes: 272563.120.peg.1609

6. Hydroxybenzoate synthase
   NADH + Acetate + 2 H+ + 4-Hydroxybenzoate <-> 2 H2O + NAD + 4-Coumarate  (cytosol)

7. 2-Hydroxy-6-oxonona-2,4-diene-1,9-dioate succinylhydrolase, EC 3.7.1.-, 3.7.1.14
   H2O + H+ + 2-Hydroxy-6-oxonona-2,4-diene-1,9-dioate -> Succinate + Oxopent-4-enoate  (cytosol)
   Genes: 272563.8.peg.3588

Genes: 272563.8.peg.2013, 272563.8.peg.3111, 272563.8.peg.354, 272563.8.peg.3588, 272563.8.peg.2315, 272563.8.peg.2624, 272563.120.peg.1562, 272563.120.peg.1609